Murein Biosynthesis in an organism or community that the file does not name
Subsystem of S_sonnei (behzadk/ParaGEM), a genome-scale metabolic model of an organism or community that the file does not name. It holds 11 reactions and 12 genes.
The model file names no subsystems; reactions are grouped by the subsystem or pathway that their identifiers have in BiGG, VMH, KEGG or MetaCyc, so a group may be only a fragment of its pathway.

1. Murein D,D-carboxypeptidase (murein5p3p) (periplasm), EC 3.4.16.4
   H2O + Two linked disacharide pentapeptide and tripeptide murein units (uncrosslinked, middle of chain) => D-Alanine + Two linked disacharide tetrapeptide and tripeptide murein units (uncrosslinked, middle of chain)  (periplasm)
   Genes: EFZ49895_1 or EFZ49896_1 or EFZ50933_1 or EFZ51556_1 or EFZ54535_1

2. Murein L,D-carboxypeptidase (murein4p3p) (periplasm), EC 3.4.17.13
   H2O + Two linked disacharide tetrapeptide and tripeptide murein units (uncrosslinked, middle of chain) => D-Alanine + Two linked disacharide tripeptide murein units (uncrosslinked, middle of chain)  (periplasm)

3. Murein polymerizing transglycosylase
   2 Undecaprenyl-diphospho-N-acetylmuramoyl-(N-acetylglucosamine)-L-ala-D-glu-meso-2,6-diaminopimeloyl-D-ala-D-ala [cytosol] => 2 H+ [cytosol] + 2 Undecaprenyl diphosphate [cytosol] + Two linked disacharide pentapeptide murein units (uncrosslinked, middle of chain) [periplasm]
   Genes: EFZ50746_1 or EFZ50959_1 or EFZ51625_1 or EFZ54714_1 or (EFZ50746_1 and EFZ51363_1) or (EFZ51363_1 and EFZ51625_1) or (EFZ51363_1 and EFZ54714_1)

4. Murein crosslinking transpeptidase 1A:(A2pm->D-ala) (periplasm)
   Two linked disacharide pentapeptide murein units (uncrosslinked, middle of chain) => D-Alanine + Two disacharide linked murein units, pentapeptide crosslinked tetrapeptide (A2pm->D-ala) (middle of chain)  (periplasm)
   Genes: EFZ49899_1 or EFZ50746_1 or EFZ51625_1 or EFZ51747_1

5. Murein D,D-carboxypeptidase (murein5px4p) (periplasm), EC 3.4.16.4
   H2O + Two disacharide linked murein units, pentapeptide crosslinked tetrapeptide (A2pm->D-ala) (middle of chain) => D-Alanine + Two disacharide linked murein units, tetrapeptide corsslinked tetrapeptide (A2pm->D-ala) (middle of chain)  (periplasm)
   Genes: EFZ49895_1 or EFZ49896_1 or EFZ50933_1 or EFZ51556_1 or EFZ54535_1

6. Murein crosslinking transpeptidase 1B:(A2pm->A2pm) (periplasm)
   Two linked disacharide pentapeptide murein units (uncrosslinked, middle of chain) => D-Alanyl-D-alanine + Two disacharide linked murein units, pentapeptide corsslinked tripeptide (A2pm->A2pm) (middle of chain)  (periplasm)
   Genes: EFZ50746_1 or EFZ51625_1

7. Murein D,D-carboxypeptidase (murein5p5p) (periplasm), EC 3.4.16.4
   H2O + Two linked disacharide pentapeptide murein units (uncrosslinked, middle of chain) => D-Alanine + Two linked disacharide pentapeptide and tetrapeptide murein units (uncrosslinked, middle of chain)  (periplasm)
   Genes: EFZ49895_1 or EFZ49896_1 or EFZ50933_1 or EFZ51556_1 or EFZ54535_1

8. Murein D,D-carboxypeptidase (murein5p4p) (periplasm), EC 3.4.16.4
   H2O + Two linked disacharide pentapeptide and tetrapeptide murein units (uncrosslinked, middle of chain) => D-Alanine + Two linked disacharide tetrapeptide murein units (uncrosslinked, middle of chain)  (periplasm)
   Genes: EFZ49895_1 or EFZ49896_1 or EFZ50933_1 or EFZ51556_1 or EFZ54535_1

9. Murein polymerizing transglycosylase 2 (three linked units)
   Undecaprenyl-diphospho-N-acetylmuramoyl-(N-acetylglucosamine)-L-ala-D-glu-meso-2,6-diaminopimeloyl-D-ala-D-ala [cytosol] + Two linked disacharide pentapeptide murein units (uncrosslinked, middle of chain) [periplasm] => H+ [cytosol] + Undecaprenyl diphosphate [cytosol] + Three linked disacharide pentapeptide murein units (uncrosslinked, middle of chain) [periplasm]
   Genes: EFZ50746_1 or EFZ50959_1 or EFZ51625_1 or EFZ54714_1 or (EFZ50746_1 and EFZ51363_1) or (EFZ51363_1 and EFZ51625_1) or (EFZ51363_1 and EFZ54714_1)

10. Murein crosslinking transpeptidase 1A:(A2pm->D-ala) (periplasm)
   Three linked disacharide pentapeptide murein units (uncrosslinked, middle of chain) => 2 D-Alanine + Three disacharide linked murein units (pentapeptide crosslinked tetrapeptide (A2pm->D-ala) tetrapeptide corsslinked tetrapeptide (A2pm->D-ala)) (middle of chain)  (periplasm)
   Genes: EFZ49899_1 or EFZ50746_1 or EFZ51625_1 or EFZ51747_1

11. Murein D,D-carboxypeptidase (murein5px4px4p) (periplasm), EC 3.4.16.4
   H2O + Three disacharide linked murein units (pentapeptide crosslinked tetrapeptide (A2pm->D-ala) tetrapeptide corsslinked tetrapeptide (A2pm->D-ala)) (middle of chain) => D-Alanine + Three disacharide linked murein units (tetrapeptide crosslinked tetrapeptide (A2pm->D-ala) & tetrapeptide corsslinked tetrapeptide (A2pm->D-ala)) (middle of chain)  (periplasm)
   Genes: EFZ49895_1 or EFZ49896_1 or EFZ50933_1 or EFZ51556_1 or EFZ54535_1